# Fatty acid metabolism - Maridesulfovibrio hydrothermalis
KEGG pathway dhy01212
Organism: Maridesulfovibrio hydrothermalis (Prokaryotes > Bacteria > Thermodesulfobacteriota > Maridesulfovibrio)
Derived from the reference map by orthology, which does not show that the pathway is active here.
Only part of this genome's gene assignments is listed here.
Class: Pathway map

## Fatty acid biosynthesis, elongation (module M00083, complete in this genome)
1. Acetyl-[acyl-carrier protein] + Malonyl-[acyl-carrier protein] => Acetoacetyl-[acp]. Acetyl-[acyl-carrier protein] + Malonyl-[acyl-carrier protein] <=> Acetoacetyl-[acp] + CO2 + Acyl-carrier protein (R04355, EC 2.3.1.179, 2.3.1.41). Catalysed by 3-oxoacyl-[acyl-carrier-protein] synthase I: fabB (DESAM_21155); 3-oxoacyl-[acyl-carrier-protein] synthase II: fabF (DESAM_20244), DESAM_21137, FabF (DESAM_21153).
2. Acetoacetyl-[acp] => (3R)-3-Hydroxybutanoyl-[acyl-carrier protein]. (3R)-3-Hydroxybutanoyl-[acyl-carrier protein] + NADP+ <=> Acetoacetyl-[acp] + NADPH + H+ (R04533, EC 1.1.1.100). Catalysed by 3-oxoacyl-[acyl-carrier protein] reductase: fabG (DESAM_20242), fabG (DESAM_21156), DESAM_22147.
3. (3R)-3-Hydroxybutanoyl-[acyl-carrier protein] => But-2-enoyl-[acyl-carrier protein]. (3R)-3-Hydroxybutanoyl-[acyl-carrier protein] <=> But-2-enoyl-[acyl-carrier protein] + H2O (R04428, EC 4.2.1.59). Catalysed by 3-hydroxyacyl-[acyl-carrier-protein] dehydratase: fabZ (DESAM_10060), DESAM_21144.
4. But-2-enoyl-[acyl-carrier protein] => Butyryl-[acp]. Butyryl-[acp] + NAD+ <=> But-2-enoyl-[acyl-carrier protein] + NADH + H+ (R04429, EC 1.3.1.9). Catalysed by enoyl-[acyl-carrier protein] reductase I: fabI (DESAM_22228). Alternatively: Butyryl-[acp] + NADP+ <=> But-2-enoyl-[acyl-carrier protein] + NADPH + H+ (R04430, EC 1.3.1.10). Catalysed by enoyl-[acyl-carrier protein] reductase I: fabI.
5. Butyryl-[acp] + Malonyl-[acyl-carrier protein] => 3-Oxohexanoyl-[acp]. Butyryl-[acp] + Malonyl-[acyl-carrier protein] <=> 3-Oxohexanoyl-[acp] + CO2 + Acyl-carrier protein (R04952, EC 2.3.1.179, 2.3.1.41). Catalysed by 3-oxoacyl-[acyl-carrier-protein] synthase I: fabB; 3-oxoacyl-[acyl-carrier-protein] synthase II: fabF, DESAM_21137, FabF.
6. 3-Oxohexanoyl-[acp] => (3R)-3-Hydroxyhexanoyl-[acyl-carrier protein]. (3R)-3-Hydroxyhexanoyl-[acyl-carrier protein] + NADP+ <=> 3-Oxohexanoyl-[acp] + NADPH + H+ (R04953, EC 1.1.1.100). Catalysed by 3-oxoacyl-[acyl-carrier protein] reductase: fabG, DESAM_22147.
7. (3R)-3-Hydroxyhexanoyl-[acyl-carrier protein] => trans-Hex-2-enoyl-[acp]. (3R)-3-Hydroxyhexanoyl-[acyl-carrier protein] <=> trans-Hex-2-enoyl-[acp] + H2O (R04954, EC 4.2.1.59). Catalysed by 3-hydroxyacyl-[acyl-carrier-protein] dehydratase: fabZ, DESAM_21144.
8. trans-Hex-2-enoyl-[acp] => Hexanoyl-[acp]. Hexanoyl-[acp] + NAD+ <=> trans-Hex-2-enoyl-[acp] + NADH + H+ (R04955, EC 1.3.1.9). Catalysed by enoyl-[acyl-carrier protein] reductase I: fabI. Alternatively: Hexanoyl-[acp] + NADP+ <=> trans-Hex-2-enoyl-[acp] + NADPH + H+ (R04956, EC 1.3.1.10). Catalysed by enoyl-[acyl-carrier protein] reductase I: fabI.
9. Hexanoyl-[acp] + Malonyl-[acyl-carrier protein] => 3-Oxooctanoyl-[acp]. Hexanoyl-[acp] + Malonyl-[acyl-carrier protein] <=> 3-Oxooctanoyl-[acp] + CO2 + Acyl-carrier protein (R04957, EC 2.3.1.179, 2.3.1.41). Catalysed by 3-oxoacyl-[acyl-carrier-protein] synthase I: fabB; 3-oxoacyl-[acyl-carrier-protein] synthase II: fabF, DESAM_21137, FabF.
10. 3-Oxooctanoyl-[acp] => (3R)-3-Hydroxyoctanoyl-[acyl-carrier protein]. (3R)-3-Hydroxyoctanoyl-[acyl-carrier protein] + NADP+ <=> 3-Oxooctanoyl-[acp] + NADPH + H+ (R04536, EC 1.1.1.100). Catalysed by 3-oxoacyl-[acyl-carrier protein] reductase: fabG, DESAM_22147.
11. (3R)-3-Hydroxyoctanoyl-[acyl-carrier protein] => trans-Oct-2-enoyl-[acp]. (3R)-3-Hydroxyoctanoyl-[acyl-carrier protein] <=> trans-Oct-2-enoyl-[acp] + H2O (R04537, EC 4.2.1.59). Catalysed by 3-hydroxyacyl-[acyl-carrier-protein] dehydratase: fabZ, DESAM_21144.
12. trans-Oct-2-enoyl-[acp] => Octanoyl-[acp]. Octanoyl-[acp] + NAD+ <=> trans-Oct-2-enoyl-[acp] + NADH + H+ (R04958, EC 1.3.1.9). Catalysed by enoyl-[acyl-carrier protein] reductase I: fabI. Alternatively: Octanoyl-[acp] + NADP+ <=> trans-Oct-2-enoyl-[acp] + NADPH + H+ (R04959, EC 1.3.1.10). Catalysed by enoyl-[acyl-carrier protein] reductase I: fabI.
13. Octanoyl-[acp] + Malonyl-[acyl-carrier protein] => 3-Oxodecanoyl-[acp]. Octanoyl-[acp] + Malonyl-[acyl-carrier protein] <=> 3-Oxodecanoyl-[acp] + CO2 + Acyl-carrier protein (R04960, EC 2.3.1.179, 2.3.1.41). Catalysed by 3-oxoacyl-[acyl-carrier-protein] synthase I: fabB; 3-oxoacyl-[acyl-carrier-protein] synthase II: fabF, DESAM_21137, FabF.
14. 3-Oxodecanoyl-[acp] => (3R)-3-Hydroxydecanoyl-[acyl-carrier protein]. (3R)-3-Hydroxydecanoyl-[acyl-carrier protein] + NADP+ <=> 3-Oxodecanoyl-[acp] + NADPH (R04534, EC 1.1.1.100). Catalysed by 3-oxoacyl-[acyl-carrier protein] reductase: fabG, DESAM_22147.
15. (3R)-3-Hydroxydecanoyl-[acyl-carrier protein] => trans-Dec-2-enoyl-[acp]. (3R)-3-Hydroxydecanoyl-[acyl-carrier protein] <=> trans-Dec-2-enoyl-[acp] + H2O (R04535, EC 4.2.1.59). Catalysed by 3-hydroxyacyl-[acyl-carrier-protein] dehydratase: fabZ, DESAM_21144.
16. trans-Dec-2-enoyl-[acp] => Decanoyl-[acp]. Decanoyl-[acp] + NAD+ <=> trans-Dec-2-enoyl-[acp] + NADH + H+ (R04961, EC 1.3.1.9). Catalysed by enoyl-[acyl-carrier protein] reductase I: fabI. Alternatively: Decanoyl-[acp] + NADP+ <=> trans-Dec-2-enoyl-[acp] + NADPH + H+ (R04962, EC 1.3.1.10). Catalysed by enoyl-[acyl-carrier protein] reductase I: fabI.
17. Decanoyl-[acp] + Malonyl-[acyl-carrier protein] => 3-Oxododecanoyl-[acp]. Decanoyl-[acp] + Malonyl-[acyl-carrier protein] <=> 3-Oxododecanoyl-[acp] + CO2 + Acyl-carrier protein (R04963, EC 2.3.1.179, 2.3.1.41). Catalysed by 3-oxoacyl-[acyl-carrier-protein] synthase I: fabB; 3-oxoacyl-[acyl-carrier-protein] synthase II: fabF, DESAM_21137, FabF.
18. 3-Oxododecanoyl-[acp] => (3R)-3-Hydroxydodecanoyl-[acyl-carrier protein]. (3R)-3-Hydroxydodecanoyl-[acyl-carrier protein] + NADP+ <=> 3-Oxododecanoyl-[acp] + NADPH + H+ (R04964, EC 1.1.1.100). Catalysed by 3-oxoacyl-[acyl-carrier protein] reductase: fabG, DESAM_22147.
19. (3R)-3-Hydroxydodecanoyl-[acyl-carrier protein] => trans-Dodec-2-enoyl-[acp]. (3R)-3-Hydroxydodecanoyl-[acyl-carrier protein] <=> trans-Dodec-2-enoyl-[acp] + H2O (R04965, EC 4.2.1.59). Catalysed by 3-hydroxyacyl-[acyl-carrier-protein] dehydratase: fabZ, DESAM_21144.
20. trans-Dodec-2-enoyl-[acp] => Dodecanoyl-[acyl-carrier protein]. Dodecanoyl-[acyl-carrier protein] + NAD+ <=> trans-Dodec-2-enoyl-[acp] + NADH + H+ (R04724, EC 1.3.1.9). Catalysed by enoyl-[acyl-carrier protein] reductase I: fabI. Alternatively: Dodecanoyl-[acyl-carrier protein] + NADP+ <=> trans-Dodec-2-enoyl-[acp] + NADPH + H+ (R04725, EC 1.3.1.10). Catalysed by enoyl-[acyl-carrier protein] reductase I: fabI.
21. Dodecanoyl-[acyl-carrier protein] + Malonyl-[acyl-carrier protein] => 3-Oxotetradecanoyl-[acp]. Dodecanoyl-[acyl-carrier protein] + Malonyl-[acyl-carrier protein] <=> 3-Oxotetradecanoyl-[acp] + CO2 + Acyl-carrier protein (R04726, EC 2.3.1.179, 2.3.1.41). Catalysed by 3-oxoacyl-[acyl-carrier-protein] synthase I: fabB; 3-oxoacyl-[acyl-carrier-protein] synthase II: fabF, DESAM_21137, FabF.
22. 3-Oxotetradecanoyl-[acp] => (3R)-3-Hydroxytetradecanoyl-[acyl-carrier protein]. (3R)-3-Hydroxytetradecanoyl-[acyl-carrier protein] + NADP+ <=> 3-Oxotetradecanoyl-[acp] + NADPH + H+ (R04566, EC 1.1.1.100). Catalysed by 3-oxoacyl-[acyl-carrier protein] reductase: fabG, DESAM_22147.
23. (3R)-3-Hydroxytetradecanoyl-[acyl-carrier protein] => trans-Tetradec-2-enoyl-[acp]. (3R)-3-Hydroxytetradecanoyl-[acyl-carrier protein] <=> trans-Tetradec-2-enoyl-[acp] + H2O (R04568, EC 4.2.1.59). Catalysed by 3-hydroxyacyl-[acyl-carrier-protein] dehydratase: fabZ, DESAM_21144.
24. trans-Tetradec-2-enoyl-[acp] => Tetradecanoyl-[acp]. Tetradecanoyl-[acp] + NAD+ <=> trans-Tetradec-2-enoyl-[acp] + NADH + H+ (R04966, EC 1.3.1.9). Catalysed by enoyl-[acyl-carrier protein] reductase I: fabI. Alternatively: Tetradecanoyl-[acp] + NADP+ <=> trans-Tetradec-2-enoyl-[acp] + NADPH + H+ (R04967, EC 1.3.1.10). Catalysed by enoyl-[acyl-carrier protein] reductase I: fabI.
25. Tetradecanoyl-[acp] + Malonyl-[acyl-carrier protein] => 3-Oxohexadecanoyl-[acp]. Tetradecanoyl-[acp] + Malonyl-[acyl-carrier protein] <=> 3-Oxohexadecanoyl-[acp] + CO2 + Acyl-carrier protein (R04968, EC 2.3.1.179, 2.3.1.41). Catalysed by 3-oxoacyl-[acyl-carrier-protein] synthase I: fabB; 3-oxoacyl-[acyl-carrier-protein] synthase II: fabF, DESAM_21137, FabF.
26. 3-Oxohexadecanoyl-[acp] => (3R)-3-Hydroxypalmitoyl-[acyl-carrier protein]. (3R)-3-Hydroxypalmitoyl-[acyl-carrier protein] + NADP+ <=> 3-Oxohexadecanoyl-[acp] + NADPH + H+ (R04543, EC 1.1.1.100). Catalysed by 3-oxoacyl-[acyl-carrier protein] reductase: fabG, DESAM_22147.
27. (3R)-3-Hydroxypalmitoyl-[acyl-carrier protein] => trans-Hexadec-2-enoyl-[acp]. (3R)-3-Hydroxypalmitoyl-[acyl-carrier protein] <=> trans-Hexadec-2-enoyl-[acp] + H2O (R04544, EC 4.2.1.59). Catalysed by 3-hydroxyacyl-[acyl-carrier-protein] dehydratase: fabZ, DESAM_21144.
28. trans-Hexadec-2-enoyl-[acp] => Hexadecanoyl-[acp]. Hexadecanoyl-[acp] + NAD+ <=> trans-Hexadec-2-enoyl-[acp] + NADH + H+ (R04969, EC 1.3.1.9). Catalysed by enoyl-[acyl-carrier protein] reductase I: fabI. Alternatively: Hexadecanoyl-[acp] + NADP+ <=> trans-Hexadec-2-enoyl-[acp] + NADPH + H+ (R04970, EC 1.3.1.10). Catalysed by enoyl-[acyl-carrier protein] reductase I: fabI.

## Fatty acid biosynthesis, initiation (module M00082, partly present)
1. Acetyl-CoA => Malonyl-CoA. ATP + Acetyl-CoA + HCO3- <=> ADP + Orthophosphate + Malonyl-CoA (R00742, EC 6.4.1.2). Catalysed by acetyl-CoA carboxylase carboxyl transferase subunit alpha: accD (DESAM_10178), DESAM_22526.
2. Malonyl-CoA => Malonyl-[acyl-carrier protein]. Malonyl-CoA + Acyl-carrier protein <=> CoA + Malonyl-[acyl-carrier protein] (R01626, EC 2.3.1.39). Catalysed by [acyl-carrier-protein] S-malonyltransferase: fabD (DESAM_20873).
3. From the substrate of step 1: Acetyl-CoA => Acetyl-[acyl-carrier protein]. Reaction R01624.
4. Acetyl-[acyl-carrier protein] + Malonyl-[acyl-carrier protein] => Acetoacetyl-[acp]. Reaction R04355 (fabB, fabF, DESAM_21137, FabF), as in step 1 of module M00083.
- Alternative to steps 3-4: Acetyl-CoA + Malonyl-[acyl-carrier protein] => Acetoacetyl-[acp]. Acetyl-CoA + Malonyl-[acyl-carrier protein] <=> Acetoacetyl-[acp] + CoA + CO2 (R10707, EC 2.3.1.180). Catalysed by 3-oxoacyl-[acyl-carrier-protein] synthase III: DESAM_20016, fabH (DESAM_20241), fabH (DESAM_20902).

## Further reactions
- Hexadecanoic acid => Palmitoyl-CoA. ATP + Hexadecanoic acid + CoA <=> AMP + Palmitoyl-CoA + Diphosphate (R01280, EC 6.2.1.3). Catalysed by long-chain-fatty-acid---CoA ligase: lcfA (DESAM_20155), DESAM_22144.
- Hexadecanoyl-[acp] => 3-Oxostearoyl-[acp]. Hexadecanoyl-[acp] + Malonyl-[acyl-carrier protein] <=> 3-Oxostearoyl-[acp] + Acyl-carrier protein + CO2 (R07762, EC 2.3.1.179, 2.3.1.41). Catalysed by 3-oxoacyl-[acyl-carrier-protein] synthase I: fabB; 3-oxoacyl-[acyl-carrier-protein] synthase II: fabF, DESAM_21137, FabF.
- 3-Oxostearoyl-[acp] => (3R)-3-Hydroxyoctadecanoyl-[acyl-carrier protein]. 3-Oxostearoyl-[acp] + NADPH + H+ <=> (3R)-3-Hydroxyoctadecanoyl-[acyl-carrier protein] + NADP+ (R07763, EC 1.1.1.100). Catalysed by 3-oxoacyl-[acyl-carrier protein] reductase: fabG, DESAM_22147.
- (3R)-3-Hydroxyoctadecanoyl-[acyl-carrier protein] => (2E)-Octadecenoyl-[acp]. (3R)-3-Hydroxyoctadecanoyl-[acyl-carrier protein] <=> (2E)-Octadecenoyl-[acp] + H2O (R07764, EC 2.3.1.-, 4.2.1.-). Catalysed by 3-hydroxyacyl-[acyl-carrier-protein] dehydratase: fabZ, DESAM_21144.
- (2E)-Octadecenoyl-[acp] => Octadecanoyl-[acyl-carrier protein]. (2E)-Octadecenoyl-[acp] + NADH + H+ <=> Octadecanoyl-[acyl-carrier protein] + NAD+ (R07765, EC 1.3.1.9). Catalysed by enoyl-[acyl-carrier protein] reductase I: fabI.

## Modules complete in this genome
- beta-Oxidation, acyl-CoA synthesis (M00086)
- Fatty acid biosynthesis, elongation (M00083)
